Pathway: Fatty acid metabolism - Polaromonas sp. JS666
KEGG pathway pol01212
Organism: Polaromonas sp. JS666 (Prokaryotes > Bacteria > Betaproteobacteria > Polaromonas)
Genes are placed on KEGG's reference pathway by orthology. The organism may not use every step.
Class: Pathway map

[Fatty acid biosynthesis, elongation (module M00083, complete in this genome)]
(1) Acetyl-[acyl-carrier protein] + Malonyl-[acyl-carrier protein] => Acetoacetyl-[acp]. Acetyl-[acyl-carrier protein] + Malonyl-[acyl-carrier protein] <=> Acetoacetyl-[acp] + CO2 + Acyl-carrier protein (R04355, EC 2.3.1.179). Catalysed by 3-oxoacyl-[acyl-carrier-protein] synthase II: Bpro_3645.
(2) Acetoacetyl-[acp] => (3R)-3-Hydroxybutanoyl-[acyl-carrier protein]. (3R)-3-Hydroxybutanoyl-[acyl-carrier protein] + NADP+ <=> Acetoacetyl-[acp] + NADPH + H+ (R04533, EC 1.1.1.100). Catalysed by 3-oxoacyl-[acyl-carrier protein] reductase: Bpro_0092, Bpro_0346, Bpro_2289, Bpro_3307, Bpro_3647, Bpro_3788, Bpro_3876, Bpro_3969, Bpro_4767.
(3) (3R)-3-Hydroxybutanoyl-[acyl-carrier protein] => But-2-enoyl-[acyl-carrier protein]. (3R)-3-Hydroxybutanoyl-[acyl-carrier protein] <=> But-2-enoyl-[acyl-carrier protein] + H2O (R04428, EC 4.2.1.59). Catalysed by 3-hydroxyacyl-[acyl-carrier-protein] dehydratase: Bpro_2684, Bpro_3298.
(4) But-2-enoyl-[acyl-carrier protein] => Butyryl-[acp]. Butyryl-[acp] + NAD+ <=> But-2-enoyl-[acyl-carrier protein] + NADH + H+ (R04429, EC 1.3.1.9). Catalysed by enoyl-[acyl-carrier protein] reductase I: Bpro_2419. Alternatively: Butyryl-[acp] + NADP+ <=> But-2-enoyl-[acyl-carrier protein] + NADPH + H+ (R04430, EC 1.3.1.10). Catalysed by enoyl-[acyl-carrier protein] reductase I: Bpro_2419.
(5) Butyryl-[acp] + Malonyl-[acyl-carrier protein] => 3-Oxohexanoyl-[acp]. Butyryl-[acp] + Malonyl-[acyl-carrier protein] <=> 3-Oxohexanoyl-[acp] + CO2 + Acyl-carrier protein (R04952, EC 2.3.1.179). Catalysed by 3-oxoacyl-[acyl-carrier-protein] synthase II: Bpro_3645.
(6) 3-Oxohexanoyl-[acp] => (3R)-3-Hydroxyhexanoyl-[acyl-carrier protein]. (3R)-3-Hydroxyhexanoyl-[acyl-carrier protein] + NADP+ <=> 3-Oxohexanoyl-[acp] + NADPH + H+ (R04953, EC 1.1.1.100). Catalysed by 3-oxoacyl-[acyl-carrier protein] reductase: Bpro_0092, Bpro_0346, Bpro_2289, Bpro_3307, Bpro_3647, Bpro_3788, Bpro_3876, Bpro_3969, Bpro_4767.
(7) (3R)-3-Hydroxyhexanoyl-[acyl-carrier protein] => trans-Hex-2-enoyl-[acp]. (3R)-3-Hydroxyhexanoyl-[acyl-carrier protein] <=> trans-Hex-2-enoyl-[acp] + H2O (R04954, EC 4.2.1.59). Catalysed by 3-hydroxyacyl-[acyl-carrier-protein] dehydratase: Bpro_2684, Bpro_3298.
(8) trans-Hex-2-enoyl-[acp] => Hexanoyl-[acp]. Hexanoyl-[acp] + NAD+ <=> trans-Hex-2-enoyl-[acp] + NADH + H+ (R04955, EC 1.3.1.9). Catalysed by enoyl-[acyl-carrier protein] reductase I: Bpro_2419. Alternatively: Hexanoyl-[acp] + NADP+ <=> trans-Hex-2-enoyl-[acp] + NADPH + H+ (R04956, EC 1.3.1.10). Catalysed by enoyl-[acyl-carrier protein] reductase I: Bpro_2419.
(9) Hexanoyl-[acp] + Malonyl-[acyl-carrier protein] => 3-Oxooctanoyl-[acp]. Hexanoyl-[acp] + Malonyl-[acyl-carrier protein] <=> 3-Oxooctanoyl-[acp] + CO2 + Acyl-carrier protein (R04957, EC 2.3.1.179). Catalysed by 3-oxoacyl-[acyl-carrier-protein] synthase II: Bpro_3645.
(10) 3-Oxooctanoyl-[acp] => (3R)-3-Hydroxyoctanoyl-[acyl-carrier protein]. (3R)-3-Hydroxyoctanoyl-[acyl-carrier protein] + NADP+ <=> 3-Oxooctanoyl-[acp] + NADPH + H+ (R04536, EC 1.1.1.100). Catalysed by 3-oxoacyl-[acyl-carrier protein] reductase: Bpro_0092, Bpro_0346, Bpro_2289, Bpro_3307, Bpro_3647, Bpro_3788, Bpro_3876, Bpro_3969, Bpro_4767.
(11) (3R)-3-Hydroxyoctanoyl-[acyl-carrier protein] => trans-Oct-2-enoyl-[acp]. (3R)-3-Hydroxyoctanoyl-[acyl-carrier protein] <=> trans-Oct-2-enoyl-[acp] + H2O (R04537, EC 4.2.1.59). Catalysed by 3-hydroxyacyl-[acyl-carrier-protein] dehydratase: Bpro_2684, Bpro_3298.
(12) trans-Oct-2-enoyl-[acp] => Octanoyl-[acp]. Octanoyl-[acp] + NAD+ <=> trans-Oct-2-enoyl-[acp] + NADH + H+ (R04958, EC 1.3.1.9). Catalysed by enoyl-[acyl-carrier protein] reductase I: Bpro_2419. Alternatively: Octanoyl-[acp] + NADP+ <=> trans-Oct-2-enoyl-[acp] + NADPH + H+ (R04959, EC 1.3.1.10). Catalysed by enoyl-[acyl-carrier protein] reductase I: Bpro_2419.
(13) Octanoyl-[acp] + Malonyl-[acyl-carrier protein] => 3-Oxodecanoyl-[acp]. Octanoyl-[acp] + Malonyl-[acyl-carrier protein] <=> 3-Oxodecanoyl-[acp] + CO2 + Acyl-carrier protein (R04960, EC 2.3.1.179). Catalysed by 3-oxoacyl-[acyl-carrier-protein] synthase II: Bpro_3645.
(14) 3-Oxodecanoyl-[acp] => (3R)-3-Hydroxydecanoyl-[acyl-carrier protein]. (3R)-3-Hydroxydecanoyl-[acyl-carrier protein] + NADP+ <=> 3-Oxodecanoyl-[acp] + NADPH (R04534, EC 1.1.1.100). Catalysed by 3-oxoacyl-[acyl-carrier protein] reductase: Bpro_0092, Bpro_0346, Bpro_2289, Bpro_3307, Bpro_3647, Bpro_3788, Bpro_3876, Bpro_3969, Bpro_4767.
(15) (3R)-3-Hydroxydecanoyl-[acyl-carrier protein] => trans-Dec-2-enoyl-[acp]. (3R)-3-Hydroxydecanoyl-[acyl-carrier protein] <=> trans-Dec-2-enoyl-[acp] + H2O (R04535, EC 4.2.1.59). Catalysed by 3-hydroxyacyl-[acyl-carrier-protein] dehydratase: Bpro_2684, Bpro_3298.
(16) trans-Dec-2-enoyl-[acp] => Decanoyl-[acp]. Decanoyl-[acp] + NAD+ <=> trans-Dec-2-enoyl-[acp] + NADH + H+ (R04961, EC 1.3.1.9). Catalysed by enoyl-[acyl-carrier protein] reductase I: Bpro_2419. Alternatively: Decanoyl-[acp] + NADP+ <=> trans-Dec-2-enoyl-[acp] + NADPH + H+ (R04962, EC 1.3.1.10). Catalysed by enoyl-[acyl-carrier protein] reductase I: Bpro_2419.
(17) Decanoyl-[acp] + Malonyl-[acyl-carrier protein] => 3-Oxododecanoyl-[acp]. Decanoyl-[acp] + Malonyl-[acyl-carrier protein] <=> 3-Oxododecanoyl-[acp] + CO2 + Acyl-carrier protein (R04963, EC 2.3.1.179). Catalysed by 3-oxoacyl-[acyl-carrier-protein] synthase II: Bpro_3645.
(18) 3-Oxododecanoyl-[acp] => (3R)-3-Hydroxydodecanoyl-[acyl-carrier protein]. (3R)-3-Hydroxydodecanoyl-[acyl-carrier protein] + NADP+ <=> 3-Oxododecanoyl-[acp] + NADPH + H+ (R04964, EC 1.1.1.100). Catalysed by 3-oxoacyl-[acyl-carrier protein] reductase: Bpro_0092, Bpro_0346, Bpro_2289, Bpro_3307, Bpro_3647, Bpro_3788, Bpro_3876, Bpro_3969, Bpro_4767.
(19) (3R)-3-Hydroxydodecanoyl-[acyl-carrier protein] => trans-Dodec-2-enoyl-[acp]. (3R)-3-Hydroxydodecanoyl-[acyl-carrier protein] <=> trans-Dodec-2-enoyl-[acp] + H2O (R04965, EC 4.2.1.59). Catalysed by 3-hydroxyacyl-[acyl-carrier-protein] dehydratase: Bpro_2684, Bpro_3298.
(20) trans-Dodec-2-enoyl-[acp] => Dodecanoyl-[acyl-carrier protein]. Dodecanoyl-[acyl-carrier protein] + NAD+ <=> trans-Dodec-2-enoyl-[acp] + NADH + H+ (R04724, EC 1.3.1.9). Catalysed by enoyl-[acyl-carrier protein] reductase I: Bpro_2419. Alternatively: Dodecanoyl-[acyl-carrier protein] + NADP+ <=> trans-Dodec-2-enoyl-[acp] + NADPH + H+ (R04725, EC 1.3.1.10). Catalysed by enoyl-[acyl-carrier protein] reductase I: Bpro_2419.
(21) Dodecanoyl-[acyl-carrier protein] + Malonyl-[acyl-carrier protein] => 3-Oxotetradecanoyl-[acp]. Dodecanoyl-[acyl-carrier protein] + Malonyl-[acyl-carrier protein] <=> 3-Oxotetradecanoyl-[acp] + CO2 + Acyl-carrier protein (R04726, EC 2.3.1.179). Catalysed by 3-oxoacyl-[acyl-carrier-protein] synthase II: Bpro_3645.
(22) 3-Oxotetradecanoyl-[acp] => (3R)-3-Hydroxytetradecanoyl-[acyl-carrier protein]. (3R)-3-Hydroxytetradecanoyl-[acyl-carrier protein] + NADP+ <=> 3-Oxotetradecanoyl-[acp] + NADPH + H+ (R04566, EC 1.1.1.100). Catalysed by 3-oxoacyl-[acyl-carrier protein] reductase: Bpro_0092, Bpro_0346, Bpro_2289, Bpro_3307, Bpro_3647, Bpro_3788, Bpro_3876, Bpro_3969, Bpro_4767.
(23) (3R)-3-Hydroxytetradecanoyl-[acyl-carrier protein] => trans-Tetradec-2-enoyl-[acp]. (3R)-3-Hydroxytetradecanoyl-[acyl-carrier protein] <=> trans-Tetradec-2-enoyl-[acp] + H2O (R04568, EC 4.2.1.59). Catalysed by 3-hydroxyacyl-[acyl-carrier-protein] dehydratase: Bpro_2684, Bpro_3298.
(24) trans-Tetradec-2-enoyl-[acp] => Tetradecanoyl-[acp]. Tetradecanoyl-[acp] + NAD+ <=> trans-Tetradec-2-enoyl-[acp] + NADH + H+ (R04966, EC 1.3.1.9). Catalysed by enoyl-[acyl-carrier protein] reductase I: Bpro_2419. Alternatively: Tetradecanoyl-[acp] + NADP+ <=> trans-Tetradec-2-enoyl-[acp] + NADPH + H+ (R04967, EC 1.3.1.10). Catalysed by enoyl-[acyl-carrier protein] reductase I: Bpro_2419.
(25) Tetradecanoyl-[acp] + Malonyl-[acyl-carrier protein] => 3-Oxohexadecanoyl-[acp]. Tetradecanoyl-[acp] + Malonyl-[acyl-carrier protein] <=> 3-Oxohexadecanoyl-[acp] + CO2 + Acyl-carrier protein (R04968, EC 2.3.1.179). Catalysed by 3-oxoacyl-[acyl-carrier-protein] synthase II: Bpro_3645.
(26) 3-Oxohexadecanoyl-[acp] => (3R)-3-Hydroxypalmitoyl-[acyl-carrier protein]. (3R)-3-Hydroxypalmitoyl-[acyl-carrier protein] + NADP+ <=> 3-Oxohexadecanoyl-[acp] + NADPH + H+ (R04543, EC 1.1.1.100). Catalysed by 3-oxoacyl-[acyl-carrier protein] reductase: Bpro_0092, Bpro_0346, Bpro_2289, Bpro_3307, Bpro_3647, Bpro_3788, Bpro_3876, Bpro_3969, Bpro_4767.
(27) (3R)-3-Hydroxypalmitoyl-[acyl-carrier protein] => trans-Hexadec-2-enoyl-[acp]. (3R)-3-Hydroxypalmitoyl-[acyl-carrier protein] <=> trans-Hexadec-2-enoyl-[acp] + H2O (R04544, EC 4.2.1.59). Catalysed by 3-hydroxyacyl-[acyl-carrier-protein] dehydratase: Bpro_2684, Bpro_3298.
(28) trans-Hexadec-2-enoyl-[acp] => Hexadecanoyl-[acp]. Hexadecanoyl-[acp] + NAD+ <=> trans-Hexadec-2-enoyl-[acp] + NADH + H+ (R04969, EC 1.3.1.9). Catalysed by enoyl-[acyl-carrier protein] reductase I: Bpro_2419. Alternatively: Hexadecanoyl-[acp] + NADP+ <=> trans-Hexadec-2-enoyl-[acp] + NADPH + H+ (R04970, EC 1.3.1.10). Catalysed by enoyl-[acyl-carrier protein] reductase I: Bpro_2419.

[beta-Oxidation (module M00087, complete in this genome)]
(1) Palmitoyl-CoA => trans-Hexadec-2-enoyl-CoA. Palmitoyl-CoA + FAD <=> trans-Hexadec-2-enoyl-CoA + FADH2 (R01279, EC 1.3.8.7, 1.3.8.8). Catalysed by acyl-CoA dehydrogenase: Bpro_0583, Bpro_0590, Bpro_2961, Bpro_5265, Bpro_5275, Bpro_5284; long-chain-acyl-CoA dehydrogenase: Bpro_3014.
(2) trans-Hexadec-2-enoyl-CoA <=> (S)-3-Hydroxyhexadecanoyl-CoA. (S)-3-Hydroxyhexadecanoyl-CoA <=> trans-Hexadec-2-enoyl-CoA + H2O (R04738, EC 4.2.1.17). Catalysed by enoyl-CoA hydratase: Bpro_1122; 3-hydroxyacyl-CoA dehydrogenase / enoyl-CoA hydratase / 3-hydroxybutyryl-CoA epimerase: Bpro_3016.
(3) (S)-3-Hydroxyhexadecanoyl-CoA <=> 3-Oxopalmitoyl-CoA. (S)-3-Hydroxyhexadecanoyl-CoA + NAD+ <=> 3-Oxopalmitoyl-CoA + NADH + H+ (R04737, EC 1.1.1.35). Catalysed by 3-hydroxyacyl-CoA dehydrogenase / enoyl-CoA hydratase / 3-hydroxybutyryl-CoA epimerase: Bpro_3016; 3-hydroxyacyl-CoA dehydrogenase: Bpro_2573, Bpro_3956.
(4) 3-Oxopalmitoyl-CoA <=> Tetradecanoyl-CoA + Acetyl-CoA. Tetradecanoyl-CoA + Acetyl-CoA <=> CoA + 3-Oxopalmitoyl-CoA (R03991, EC 2.3.1.16). Catalysed by acetyl-CoA acyltransferase: Bpro_2572, Bpro_3953.
(5) Tetradecanoyl-CoA => trans-Tetradec-2-enoyl-CoA. Tetradecanoyl-CoA + FAD <=> trans-Tetradec-2-enoyl-CoA + FADH2 (R03990, EC 1.3.8.7, 1.3.8.8). Catalysed by acyl-CoA dehydrogenase: Bpro_0583, Bpro_0590, Bpro_2961, Bpro_5265, Bpro_5275, Bpro_5284; long-chain-acyl-CoA dehydrogenase: Bpro_3014.
(6) trans-Tetradec-2-enoyl-CoA <=> (S)-3-Hydroxytetradecanoyl-CoA. (S)-3-Hydroxytetradecanoyl-CoA <=> trans-Tetradec-2-enoyl-CoA + H2O (R04740, EC 4.2.1.17). Catalysed by enoyl-CoA hydratase: Bpro_1122; 3-hydroxyacyl-CoA dehydrogenase / enoyl-CoA hydratase / 3-hydroxybutyryl-CoA epimerase: Bpro_3016.
(7) (S)-3-Hydroxytetradecanoyl-CoA <=> 3-Oxotetradecanoyl-CoA. (S)-3-Hydroxytetradecanoyl-CoA + NAD+ <=> 3-Oxotetradecanoyl-CoA + NADH (R04739, EC 1.1.1.35). Catalysed by 3-hydroxyacyl-CoA dehydrogenase / enoyl-CoA hydratase / 3-hydroxybutyryl-CoA epimerase: Bpro_3016; 3-hydroxyacyl-CoA dehydrogenase: Bpro_2573, Bpro_3956.
(8) 3-Oxotetradecanoyl-CoA <=> Lauroyl-CoA + Acetyl-CoA. Lauroyl-CoA + Acetyl-CoA <=> CoA + 3-Oxotetradecanoyl-CoA (R03858, EC 2.3.1.16). Catalysed by acetyl-CoA acyltransferase: Bpro_2572, Bpro_3953.
(9) Lauroyl-CoA => 2-trans-Dodecenoyl-CoA. Lauroyl-CoA + FAD <=> 2-trans-Dodecenoyl-CoA + FADH2 (R03857, EC 1.3.8.7, 1.3.8.8). Catalysed by acyl-CoA dehydrogenase: Bpro_0583, Bpro_0590, Bpro_2961, Bpro_5265, Bpro_5275, Bpro_5284; long-chain-acyl-CoA dehydrogenase: Bpro_3014.
(10) 2-trans-Dodecenoyl-CoA <=> (S)-3-Hydroxydodecanoyl-CoA. (S)-3-Hydroxydodecanoyl-CoA <=> 2-trans-Dodecenoyl-CoA + H2O (R04170, EC 4.2.1.17). Catalysed by enoyl-CoA hydratase: Bpro_1122; 3-hydroxyacyl-CoA dehydrogenase / enoyl-CoA hydratase / 3-hydroxybutyryl-CoA epimerase: Bpro_3016.
(11) (S)-3-Hydroxydodecanoyl-CoA <=> 3-Oxododecanoyl-CoA. (S)-3-Hydroxydodecanoyl-CoA + NAD+ <=> 3-Oxododecanoyl-CoA + NADH + H+ (R04741, EC 1.1.1.35). Catalysed by 3-hydroxyacyl-CoA dehydrogenase / enoyl-CoA hydratase / 3-hydroxybutyryl-CoA epimerase: Bpro_3016; 3-hydroxyacyl-CoA dehydrogenase: Bpro_2573, Bpro_3956.
(12) 3-Oxododecanoyl-CoA <=> Decanoyl-CoA + Acetyl-CoA. Decanoyl-CoA + Acetyl-CoA <=> CoA + 3-Oxododecanoyl-CoA (R04742, EC 2.3.1.16). Catalysed by acetyl-CoA acyltransferase: Bpro_2572, Bpro_3953.
(13) Decanoyl-CoA => trans-Dec-2-enoyl-CoA. Decanoyl-CoA + FAD <=> trans-Dec-2-enoyl-CoA + FADH2 (R04754, EC 1.3.8.7, 1.3.8.8). Catalysed by acyl-CoA dehydrogenase: Bpro_0583, Bpro_0590, Bpro_2961, Bpro_5265, Bpro_5275, Bpro_5284; long-chain-acyl-CoA dehydrogenase: Bpro_3014.
(14) trans-Dec-2-enoyl-CoA <=> (S)-Hydroxydecanoyl-CoA. (S)-Hydroxydecanoyl-CoA <=> trans-Dec-2-enoyl-CoA + H2O (R04744, EC 4.2.1.17). Catalysed by enoyl-CoA hydratase: Bpro_1122; 3-hydroxyacyl-CoA dehydrogenase / enoyl-CoA hydratase / 3-hydroxybutyryl-CoA epimerase: Bpro_3016.
(15) (S)-Hydroxydecanoyl-CoA <=> 3-Oxodecanoyl-CoA. (S)-Hydroxydecanoyl-CoA + NAD+ <=> 3-Oxodecanoyl-CoA + NADH + H+ (R04743, EC 1.1.1.35). Catalysed by 3-hydroxyacyl-CoA dehydrogenase: Bpro_2573, Bpro_3956.
(16) 3-Oxodecanoyl-CoA <=> Octanoyl-CoA + Acetyl-CoA. Octanoyl-CoA + Acetyl-CoA <=> CoA + 3-Oxodecanoyl-CoA (R03778, EC 2.3.1.16). Catalysed by acetyl-CoA acyltransferase: Bpro_2572, Bpro_3953.
(17) Octanoyl-CoA => trans-Oct-2-enoyl-CoA. Octanoyl-CoA + FAD <=> trans-Oct-2-enoyl-CoA + FADH2 (R03777, EC 1.3.8.7, 1.3.8.8). Catalysed by acyl-CoA dehydrogenase: Bpro_0583, Bpro_0590, Bpro_2961, Bpro_5265, Bpro_5275, Bpro_5284; long-chain-acyl-CoA dehydrogenase: Bpro_3014.
(18) trans-Oct-2-enoyl-CoA <=> (S)-3-Hydroxyoctanoyl-CoA. (S)-3-Hydroxyoctanoyl-CoA <=> trans-Oct-2-enoyl-CoA + H2O (R04746, EC 4.2.1.17). Catalysed by enoyl-CoA hydratase: Bpro_1122; 3-hydroxyacyl-CoA dehydrogenase / enoyl-CoA hydratase / 3-hydroxybutyryl-CoA epimerase: Bpro_3016.
(19) (S)-3-Hydroxyoctanoyl-CoA <=> 3-Oxooctanoyl-CoA. (S)-3-Hydroxyoctanoyl-CoA + NAD+ <=> 3-Oxooctanoyl-CoA + NADH + H+ (R04745, EC 1.1.1.35). Catalysed by 3-hydroxyacyl-CoA dehydrogenase / enoyl-CoA hydratase / 3-hydroxybutyryl-CoA epimerase: Bpro_3016; 3-hydroxyacyl-CoA dehydrogenase: Bpro_2573, Bpro_3956.
(20) 3-Oxooctanoyl-CoA <=> Hexanoyl-CoA + Acetyl-CoA. Hexanoyl-CoA + Acetyl-CoA <=> CoA + 3-Oxooctanoyl-CoA (R04747, EC 2.3.1.16). Catalysed by acetyl-CoA acyltransferase: Bpro_2572, Bpro_3953.
(21) Hexanoyl-CoA => trans-Hex-2-enoyl-CoA. Hexanoyl-CoA + FAD <=> trans-Hex-2-enoyl-CoA + FADH2 (R04751, EC 1.3.8.1, 1.3.8.7, 1.3.8.8). Catalysed by butyryl-CoA dehydrogenase: Bpro_4185; acyl-CoA dehydrogenase: Bpro_0583, Bpro_0590, Bpro_2961, Bpro_5265, Bpro_5275, Bpro_5284; long-chain-acyl-CoA dehydrogenase: Bpro_3014.
(22) trans-Hex-2-enoyl-CoA <=> (S)-Hydroxyhexanoyl-CoA. (S)-Hydroxyhexanoyl-CoA <=> trans-Hex-2-enoyl-CoA + H2O (R04749, EC 4.2.1.17). Catalysed by enoyl-CoA hydratase: Bpro_1122; 3-hydroxyacyl-CoA dehydrogenase / enoyl-CoA hydratase / 3-hydroxybutyryl-CoA epimerase: Bpro_3016.
(23) (S)-Hydroxyhexanoyl-CoA <=> 3-Oxohexanoyl-CoA. (S)-Hydroxyhexanoyl-CoA + NAD+ <=> 3-Oxohexanoyl-CoA + NADH + H+ (R04748, EC 1.1.1.35). Catalysed by 3-hydroxyacyl-CoA dehydrogenase / enoyl-CoA hydratase / 3-hydroxybutyryl-CoA epimerase: Bpro_3016; 3-hydroxyacyl-CoA dehydrogenase: Bpro_2573, Bpro_3956.
(24) 3-Oxohexanoyl-CoA <=> Butanoyl-CoA + Acetyl-CoA. Acetyl-CoA + Butanoyl-CoA <=> CoA + 3-Oxohexanoyl-CoA (R01177, EC 2.3.1.16, 2.3.1.9). Catalysed by acetyl-CoA C-acetyltransferase: Bpro_1577, Bpro_2140, Bpro_2572, Bpro_3015, Bpro_3113, Bpro_4187; acetyl-CoA acyltransferase: Bpro_2572, Bpro_3953.
(25) Butanoyl-CoA <=> Crotonoyl-CoA. Butanoyl-CoA + FAD <=> FADH2 + Crotonoyl-CoA (R01175, EC 1.3.8.1, 1.3.8.7). Catalysed by butyryl-CoA dehydrogenase: Bpro_4185; acyl-CoA dehydrogenase: Bpro_0583, Bpro_0590, Bpro_2961, Bpro_5265, Bpro_5275, Bpro_5284.
(26) Crotonoyl-CoA <=> (S)-3-Hydroxybutanoyl-CoA. (S)-3-Hydroxybutanoyl-CoA <=> Crotonoyl-CoA + H2O (R03026, EC 4.2.1.17). Catalysed by enoyl-CoA hydratase: Bpro_1122; 3-hydroxyacyl-CoA dehydrogenase / enoyl-CoA hydratase / 3-hydroxybutyryl-CoA epimerase: Bpro_3016.
(27) (S)-3-Hydroxybutanoyl-CoA <=> Acetoacetyl-CoA. (S)-3-Hydroxybutanoyl-CoA + NAD+ <=> Acetoacetyl-CoA + NADH + H+ (R01975, EC 1.1.1.35). Catalysed by 3-hydroxyacyl-CoA dehydrogenase / enoyl-CoA hydratase / 3-hydroxybutyryl-CoA epimerase: Bpro_3016; 3-hydroxyacyl-CoA dehydrogenase: Bpro_2573, Bpro_3956.
(28) Acetoacetyl-CoA <=> Acetyl-CoA. 2 Acetyl-CoA <=> CoA + Acetoacetyl-CoA (R00238, EC 2.3.1.16, 2.3.1.9). Catalysed by acetyl-CoA C-acetyltransferase: Bpro_1577, Bpro_2140, Bpro_2572, Bpro_3015, Bpro_3113, Bpro_4187; acetyl-CoA acyltransferase: Bpro_2572, Bpro_3953.

[Fatty acid biosynthesis, initiation (module M00082, complete in this genome)]
(1) Acetyl-CoA => Malonyl-CoA. ATP + Acetyl-CoA + HCO3- <=> ADP + Orthophosphate + Malonyl-CoA (R00742, EC 6.4.1.2). Catalysed by acetyl-CoA carboxylase, biotin carboxylase subunit: Bpro_1100; acetyl-CoA carboxylase carboxyl transferase subunit alpha: Bpro_2863; acetyl-CoA carboxylase carboxyl transferase subunit beta: Bpro_3618; acetyl-CoA carboxylase biotin carboxyl carrier protein: Bpro_1099.
(2) Malonyl-CoA => Malonyl-[acyl-carrier protein]. Malonyl-CoA + Acyl-carrier protein <=> CoA + Malonyl-[acyl-carrier protein] (R01626, EC 2.3.1.39). Catalysed by [acyl-carrier-protein] S-malonyltransferase: Bpro_3648.
(3) From the substrate of step 1: Acetyl-CoA => Acetyl-[acyl-carrier protein]. Reaction R01624. No gene is listed for this step.
(4) Acetyl-[acyl-carrier protein] + Malonyl-[acyl-carrier protein] => Acetoacetyl-[acp]. Reaction R04355 (Bpro_3645), as in step 1 of module M00083.
* Alternative to steps 3-4: Acetyl-CoA + Malonyl-[acyl-carrier protein] => Acetoacetyl-[acp]. Acetyl-CoA + Malonyl-[acyl-carrier protein] <=> Acetoacetyl-[acp] + CoA + CO2 (R10707, EC 2.3.1.180). Catalysed by 3-oxoacyl-[acyl-carrier-protein] synthase III: Bpro_3650.

[Further reactions]
* Hexadecanoic acid => Palmitoyl-CoA. ATP + Hexadecanoic acid + CoA <=> AMP + Palmitoyl-CoA + Diphosphate (R01280, EC 6.2.1.3). Catalysed by long-chain-fatty-acid---CoA ligase: Bpro_0604, Bpro_3837, Bpro_4225, Bpro_4543, Bpro_5287.
* Hexadecanoyl-[acp] => 3-Oxostearoyl-[acp]. Hexadecanoyl-[acp] + Malonyl-[acyl-carrier protein] <=> 3-Oxostearoyl-[acp] + Acyl-carrier protein + CO2 (R07762, EC 2.3.1.179). Catalysed by 3-oxoacyl-[acyl-carrier-protein] synthase II: Bpro_3645.
* 3-Oxostearoyl-[acp] => (3R)-3-Hydroxyoctadecanoyl-[acyl-carrier protein]. 3-Oxostearoyl-[acp] + NADPH + H+ <=> (3R)-3-Hydroxyoctadecanoyl-[acyl-carrier protein] + NADP+ (R07763, EC 1.1.1.100). Catalysed by 3-oxoacyl-[acyl-carrier protein] reductase: Bpro_0092, Bpro_0346, Bpro_2289, Bpro_3307, Bpro_3647, Bpro_3788, Bpro_3876, Bpro_3969, Bpro_4767.
* (3R)-3-Hydroxyoctadecanoyl-[acyl-carrier protein] => (2E)-Octadecenoyl-[acp]. (3R)-3-Hydroxyoctadecanoyl-[acyl-carrier protein] <=> (2E)-Octadecenoyl-[acp] + H2O (R07764, EC 2.3.1.-, 4.2.1.-). Catalysed by 3-hydroxyacyl-[acyl-carrier-protein] dehydratase: Bpro_2684, Bpro_3298.
* (2E)-Octadecenoyl-[acp] => Octadecanoyl-[acyl-carrier protein]. (2E)-Octadecenoyl-[acp] + NADH + H+ <=> Octadecanoyl-[acyl-carrier protein] + NAD+ (R07765, EC 1.3.1.9). Catalysed by enoyl-[acyl-carrier protein] reductase I: Bpro_2419.
* Links Stearoyl-CoA and Oleoyl-CoA. Stearoyl-CoA + 2 Ferrocytochrome b5 + Oxygen + 2 H+ <=> Oleoyl-CoA + 2 Ferricytochrome b5 + 2 H2O (R02222, EC 1.14.19.1). Catalysed by stearoyl-CoA desaturase (Delta-9 desaturase): Bpro_3804, Bpro_5325, Bpro_5328.

[Modules complete in this genome]
* beta-Oxidation, acyl-CoA synthesis (M00086)
* Fatty acid biosynthesis, initiation (M00082)
* Fatty acid biosynthesis, elongation (M00083)
* beta-Oxidation (M00087)
